One subsystem of AAA028G02_SEED_model (celawson87/reverseEcology), a genome-scale metabolic model of an organism or community that the file does not name: 12 reactions and 11 genes.
The model file names no subsystems; reactions are grouped by the subsystem or pathway that their identifiers have in BiGG, VMH, KEGG or MetaCyc, so a group may be only a fragment of its pathway.

- DAHP → H+ + 5-Dehydroquinate + Phosphate in the cytosol_0. 2-Dehydro-3-deoxy-D-arabino-heptonate 7-phosphate phosphate-lyase (EC 4.6.1.3), encoded by AAA028G02_CDS_924.
- 5-Dehydroquinate → H2O + 3-Dehydroshikimate in the cytosol_0. 3-Dehydroquinate hydro-lyase (EC 4.2.1.10), encoded by AAA028G02_CDS_925.
- Pretyrosine + NAD → CO2 + NADH + L-Tyrosine in the cytosol_0. L-arogenate:NAD+ oxidoreductase (EC 1.3.1.79), encoded by AAA028G02_CDS_983.
- H+ + 1-(2-carboxyphenylamino)-1-deoxyribulose 5-phosphate → Indoleglycerol phosphate + H2O + CO2 in the cytosol_0. 1-(2-Carboxyphenylamino)-1-deoxy-D-ribulose-5-phosphate (EC 4.1.1.48), encoded by AAA028G02_CDS_1087.
- Indoleglycerol phosphate ⇌ Glyceraldehyde3-phosphate + indol in the cytosol_0. (1S,2R)-1-C-(indol-3-yl)glycerol 3-phosphate (EC 4.2.1.20), encoded by AAA028G02_CDS_1089 and AAA028G02_CDS_1088.
- indol + L-Serine → L-Tryptophan + H2O in the cytosol_0. L-Serine hydro-lyase (adding indoleglycerol-phosphate) (EC 4.2.1.20), encoded by AAA028G02_CDS_1089 and AAA028G02_CDS_1088.
- Prephenate + H+ → H2O + CO2 + Phenylpyruvate in the cytosol_0. Prephenate hydro-lyase (decarboxylating) (EC 4.2.1.91), encoded by AAA028G02_CDS_600.
- 5-O--1-Carboxyvinyl-3-phosphoshikimate → H+ + Phosphate + Chorismate in the cytosol_0. 5-O-(1-Carboxyvinyl)-3-phosphoshikimate phosphate-lyase (EC 4.2.3.5), encoded by AAA028G02_CDS_922.
- NH3 + Chorismate → H+ + Pyruvate + H2O + Anthranilate in the cytosol_0. Chorismate pyruvate-lyase (amino-accepting) (EC 4.1.3.27), encoded by AAA028G02_CDS_595 and AAA028G02_CDS_1085.
- Anthranilate + PRPP → N-5-phosphoribosyl-anthranilate + PPi in the cytosol_0. N-(5-Phospho-D-ribosyl)anthranilate:pyrophosphate (EC 2.4.2.18), encoded by AAA028G02_CDS_880.
- L-Glutamine + Chorismate → H+ + Pyruvate + L-Glutamate + Anthranilate in the cytosol_0. Chorismate pyruvate-lyase (amino-accepting) (EC 4.1.3.27), encoded by AAA028G02_CDS_595 and AAA028G02_CDS_1085.
- NADP + Pretyrosine → CO2 + L-Tyrosine + NADPH in the cytosol_0. L-arogenate:NAD+ oxidoreductase (EC 1.3.1.79), encoded by AAA028G02_CDS_983.

Genes: AAA028G02_CDS_924, AAA028G02_CDS_983, AAA028G02_CDS_1089, AAA028G02_CDS_1088, AAA028G02_CDS_1087, AAA028G02_CDS_925, AAA028G02_CDS_600, AAA028G02_CDS_595, AAA028G02_CDS_1085, AAA028G02_CDS_922, AAA028G02_CDS_880

Subsystem: Phenylalanine, tyrosine and tryptophan biosynthesis